One subsystem of Arthrobacter_CORRECTED (javiersolerasanchez/TFG_MicrobialCommunity), a genome-scale metabolic model of an organism or community that the file does not name: 8 reactions and 3 genes.
The model file names no subsystems; reactions are grouped by the subsystem or pathway that their identifiers have in BiGG, VMH, KEGG or MetaCyc, so a group may be only a fragment of its pathway.

- L-Aspartate + H+ -> CO2 + beta-Alanine in the cytosol_0. L-Aspartate 1-carboxy-lyase (EC 4.1.1.11, 4.1.1.15), encoded by kb|g.684.peg.3691 or kb|g.684.peg.4708.
- ATP + beta-Alanine + Pantoate <-> PPi + AMP + PAN in the cytosol_0. (R)-Pantoate:beta-alanine ligase (AMP-forming) (EC 6.3.2.1), no gene assigned.
- NADH [cytosol_0] + 2 H+ [cytosol_0] + beta-Alanine [cytosol_0] -> H2O [cytosol_0] + NAD [cytosol_0] + 3-Aminopropanal [cytosol]. Reaction Added from: gene association: original name:beta-Aminopropion aldehyde:NAD+ oxidoreductase added from:Arthrobacter_aurescens_TC1_SEED_model (EC 1.2.1.-, 1.2.1.19, 1.2.1.3), no gene assigned.
- 2-Oxoglutarate + beta-Alanine <-> L-Glutamate + 3-Oxopropanoate in the cytosol_0. Reaction Added from: gene association: original name:3-Aminopropanoate:2-oxoglutarate aminotransferase added from:Arthrobacter_aurescens_TC1_SEED_model (EC 2.6.1.19, 2.6.1.55), no gene assigned.
- NADP + CoA + 3-Oxopropanoate -> NADPH + CO2 + Acetyl-CoA in the cytosol_0. Reaction Added from: gene association: original name:3-Oxopropanoate:NADP+ oxidoreductase (decarboxylating, added from:Arthrobacter_aurescens_TC1_SEED_model (EC 1.2.1.18), no gene assigned.
- NAD + CoA + 3-Oxopropanoate -> NADH + CO2 + Acetyl-CoA in the cytosol_0. 3-Oxopropanoate:NAD+ oxidoreductase (decarboxylating, (EC 1.2.1.18, 1.2.1.27), encoded by kb|g.684.peg.4550.
- H2O [cytosol_0] + O2 [cytosol_0] + 1,3-Propanediamine [cytosol] -> NH3 [cytosol_0] + H2O2 [cytosol_0] + 3-Aminopropanal [cytosol]. Reaction Added from: gene association: original name:1,3-Diaminopropane:oxygen oxidoreductase (deaminating) added from:Arthrobacter_aurescens_TC1_SEED_model (EC 1.4.3.21, 1.4.3.22, 1.4.3.6), no gene assigned.
- 3-Hydroxypropanoyl-CoA [cytosol] <-> H2O [cytosol_0] + Acrylyl-CoA [cytosol]. Reaction Added from: gene association: original name:3-Hydroxypropionyl-CoA hydro-lyase added from:Arthrobacter_aurescens_TC1_SEED_model (EC 4.2.1.116, 4.2.1.17), no gene assigned.

Genes: kb|g.684.peg.3691, kb|g.684.peg.4708, kb|g.684.peg.4550

Subsystem: beta-Alanine metabolism